One subsystem of AGORA 1.03 Dorea formicigenerans ATCC 27755, a genome-scale metabolic model of Dorea formicigenerans ATCC 27755: 13 reactions and 9 genes.

- Adenosine + H2O + H+ -> Inosine + Ammonium in the cytosol. Adenosine Deaminase (EC 3.5.4.4), encoded by g.1356.peg.1760.
- Inosine + phosphate <-> Hypoxanthine + alpha-D-Ribose 1-phosphate in the cytosol. Purine-Nucleoside Phosphorylase (Inosine) (EC 2.4.2.1, 2.4.2.15), encoded by g.1356.peg.2985.
- Deoxyinosine + phosphate <-> 2-Deoxy-D-ribose 1-phosphate + Hypoxanthine in the cytosol. Purine-Nucleoside Phosphorylase (Deoxyinosine) (EC 2.4.2.1, 2.4.2.4), encoded by g.1356.peg.2985.
- 2-deoxyadenosine + phosphate <-> 2-Deoxy-D-ribose 1-phosphate + Adenine in the cytosol. Purine-Nucleoside Phosphorylase (Deoxyadenosine) (EC 2.4.2.1), encoded by g.1356.peg.2985.
- Deoxyguanosine + phosphate <-> 2-Deoxy-D-ribose 1-phosphate + Guanine in the cytosol. Purine-Nucleoside Phosphorylase (Deoxyguanosine) (EC 2.4.2.1, 2.4.2.4), encoded by g.1356.peg.2985.
- Guanine + H2O + H+ -> Ammonium + Xanthine in the cytosol. Guanine Deaminase (EC 3.5.4.3), encoded by g.1356.peg.1760.
- 5-Phospho-alpha-D-ribose 1-diphosphate + Xanthine -> Diphosphate + Xanthosine 5-phosphate in the cytosol. xanthine phosphoribosyltransferase (EC 2.4.2.22, 2.4.2.8), encoded by g.1356.peg.1314 or g.1356.peg.1716.
- Guanosine + phosphate <-> Guanine + alpha-D-Ribose 1-phosphate in the cytosol. Purine-Nucleoside Phosphorylase (Guanosine) (EC 2.4.2.1, 2.4.2.15), encoded by g.1356.peg.2985.
- Adenosine + H2O -> Adenine + D-ribose in the cytosol. adenosine hydrolase (EC 3.2.2.1, 3.2.2.7, 3.2.2.8), encoded by g.1356.peg.441 or g.1356.peg.12.
- Allantoin + H2O -> allantoate + H+ in the cytosol. allantoinase (EC 3.5.2.5), encoded by g.1356.peg.1639.
- H2O + IMP -> Inosine + phosphate in the cytosol. 5-Nucleotidase (IMP) (EC 3.1.3.5, 3.1.3.99), encoded by g.1356.peg.64.
- NAD+ + (-)-Ureidoglycolate -> H+ + NADH + Oxalureate in the cytosol. ureidoglycolate dehydrogenase (EC 1.1.1.154, 1.1.1.350), encoded by g.1356.peg.1356 or g.1356.peg.1356.
- NADP+ + (-)-Ureidoglycolate <-> H+ + NADPH + Oxalureate in the cytosol. (S)-urdglyc[c]:nad[c]P+ oxidoreductase, encoded by g.1356.peg.1356 or g.1356.peg.1356.

Subsystem: Purine catabolism